Riboflavin metabolism in Campylobacter ureolyticus RIGS 9880
Subsystem of EMBL GEMs Campylobacter ureolyticus RIGS 9880, a genome-scale metabolic model of Campylobacter ureolyticus RIGS 9880. It holds 3 reactions and 3 genes.
The model file names no subsystems; reactions are grouped by the subsystem or pathway that their identifiers have in BiGG, VMH, KEGG or MetaCyc, so a group may be only a fragment of its pathway.

1. ACP1 FMN (ACP1_FMN), EC 3.1.3.2
   FMN + H2O => Phosphate + Riboflavin  (cytosol)
   Genes: WP_050335863.1

2. GTP cyclohydrolase II (GTPCII)
   GTP + 3 H2O => Formate + 2 H+ + Diphosphate + 2 5 Diamino 6 hydroxy 4 5 phosphoribosylamino pyrimidine  (cytosol)
   Genes: WP_050335490.1

3. Diaminohydroxyphosphoribosylaminopyrimidine deaminase (DHPPDA)
   H+ + H2O + 2 5 Diamino 6 hydroxy 4 5 phosphoribosylamino pyrimidine => 5-Amino-6-(5'-phosphoribosylamino)uracil + Ammonium  (cytosol)
   Genes: WP_050333652.1